# Cardiolipin Biosynthesis CL(i-12:0/i-18:0/a-13:0/i-16:0) (SMP0053029, PW053937)

Organism: Homo sapiens
Category: Disease

## Description
Cardiolipin (CL) is an important component of the inner mitochondrial membrane where it constitutes about 20% of the total lipid composition. It is essential for the optimal function of numerous enzymes that are involved in mitochondrial energy metabolism. (Wikipedia) Cardiolipin biosynthesis occurs mainly in the mitochondria, but there also exists an alternative synthesis route for CDP-diacylglycerol that takes place in the endoplasmic reticulum. This second route may supplement this pathway. All membrane-localized enzymes are coloured dark green in the image. First, dihydroxyacetone phosphate (or glycerone phosphate) from glycolysis is used by the cytosolic enzyme glycerol-3-phosphate dehydrogenase [NAD(+)] to synthesize sn-glycerol 3-phosphate. Second, the mitochondrial outer membrane enzyme glycerol-3-phosphate acyltransferase esterifies an acyl-group to the sn-1 position of sn-glycerol 3-phosphate to form 1-acyl-sn-glycerol 3-phosphate (lysophosphatidic acid or LPA). Third, the enzyme 1-acyl-sn-glycerol-3-phosphate acyltransferase converts LPA into phosphatidic acid (PA or 1,2-diacyl-sn-glycerol 3-phosphate) by esterifying an acyl-group to the sn-2 position of the glycerol backbone. PA is then transferred to the inner mitochondrial membrane to continue cardiolipin synthesis. Fourth, magnesium-dependent phosphatidate cytidylyltransferase catalyzes the conversion of PA into CDP-diacylglycerol. Fifth, CDP-diacylglycerol--glycerol-3-phosphate 3-phosphatidyltransferase synthesizes phosphatidylglycerophosphate (PGP). Sixth, phosphatidylglycerophosphatase and protein-tyrosine phosphatase dephosphorylates PGP to form phosphatidylglycerol (PG). Last, cardiolipin synthase catalyzes the synthesis of cardiolipin by transferring a phosphatidyl group from a second CDP-diacylglycerol to PG. It requires a divalent metal cation cofactor. Newly synthesized cardiolipins undergo remodeling, a process carried out by the enzyme tafazzin. A mutated tafazzin gene disrupts this post-synthetic remodeling and causes Barth syndrome (BTHS), an X-linked human disease (PMID: 16973164). BTHS patients seem to lack acyl specificity and consequently, many potential cardiolipin species can exist (PMID: 16226238).

## Proteins
Phosphatidate cytidylyltransferase 2 (CDS2, O95674); Cardiolipin synthase (CRLS1, Q9UJA2); CDP-diacylglycerol--glycerol-3-phosphate 3-phosphatidyltransferase, mitochondrial (PGS1, Q32NB8); Glycerol-3-phosphate acyltransferase 1, mitochondrial (GPAM, Q9HCL2); Glycerol-3-phosphate dehydrogenase [NAD(+)], cytoplasmic (GPD1, P21695); Phosphatidylglycerophosphatase and protein-tyrosine phosphatase 1 (PTPMT1, Q8WUK0); 1-acyl-sn-glycerol-3-phosphate acyltransferase epsilon (AGPAT5, Q9NUQ2)

## Metabolites
CDP-DG(a-13:0/i-16:0); CDP-DG(i-12:0/i-18:0); CL(i-12:0/i-18:0/a-13:0/i-16:0); Coenzyme A; Cytidine monophosphate; Cytidine triphosphate; Dihydroxyacetone phosphate; Glycerol 3-phosphate; Hydrogen Ion; Isododecanoyl-CoA; Isooctadecanoyl-CoA; LPA(i-12:0/0:0); NAD; NADH; PA(i-12:0/i-18:0); PG(i-12:0/i-18:0); PGP(i-12:0/i-18:0); Phosphate; Pyrophosphate; Water

## Reactions and transport
1. NADH + Dihydroxyacetone phosphate + Hydrogen Ion => NAD + Glycerol 3-phosphate; enzyme: Glycerol-3-phosphate dehydrogenase [NAD(+)], cytoplasmic (GPD1)
2. Isododecanoyl-CoA + Glycerol 3-phosphate => Coenzyme A + LPA(i-12:0/0:0); enzyme: Glycerol-3-phosphate acyltransferase 1, mitochondrial (GPAM)
3. LPA(i-12:0/0:0) + Isooctadecanoyl-CoA => Coenzyme A + PA(i-12:0/i-18:0); enzyme: 1-acyl-sn-glycerol-3-phosphate acyltransferase epsilon (AGPAT5)
4. Cytidine triphosphate + PA(i-12:0/i-18:0) => CDP-DG(i-12:0/i-18:0) + Pyrophosphate; enzyme: Phosphatidate cytidylyltransferase 2 (CDS2); EC 2.7.7.41
5. CDP-DG(i-12:0/i-18:0) + Glycerol 3-phosphate => Cytidine monophosphate + PGP(i-12:0/i-18:0); enzyme: CDP-diacylglycerol--glycerol-3-phosphate 3-phosphatidyltransferase, mitochondrial (PGS1); EC 2.7.8.5
6. Water + PGP(i-12:0/i-18:0) => PG(i-12:0/i-18:0) + Phosphate; enzyme: Phosphatidylglycerophosphatase and protein-tyrosine phosphatase 1 (PTPMT1)
7. CDP-DG(a-13:0/i-16:0) + PG(i-12:0/i-18:0) => Cytidine monophosphate + CL(i-12:0/i-18:0/a-13:0/i-16:0); enzyme: Cardiolipin synthase (CRLS1)

## Linked pathways
Glycolysis via Dihydroxyacetone phosphate

## References
PMID 16678169, PMID 21173190, PMID 22409430, PMID 18238778, PMID 16460752, PMID 24549054, PMID 7772607, PMID 14702039, PMID 17974005